Valine, leucine and isoleucine biosynthesis - Chlamydia trachomatis IU824
KEGG pathway ctri00290
Organism: Chlamydia trachomatis IU824 (Prokaryotes > Bacteria > Chlamydiota > Chlamydia)
Derived from the reference map by orthology, which does not show that the pathway is active here.
Class: Metabolism > Amino acid metabolism

Reactions:
- 3-Methyl-2-oxobutanoic acid => L-Valine. L-Valine + H2O + NAD+ <=> 3-Methyl-2-oxobutanoic acid + Ammonia + NADH + H+ (R01434, EC 1.4.1.9). Catalysed by leucine dehydrogenase: ldh (BN197_7831).
- (S)-3-Methyl-2-oxopentanoic acid => L-Isoleucine. L-Isoleucine + NAD+ + H2O <=> (S)-3-Methyl-2-oxopentanoic acid + Ammonia + NADH + H+ (R02196, EC 1.4.1.9). Catalysed by leucine dehydrogenase: ldh.
- L-Leucine <=> 4-Methyl-2-oxopentanoate. L-Leucine + H2O + NAD+ <=> 4-Methyl-2-oxopentanoate + Ammonia + NADH + H+ (R01088, EC 1.4.1.9). Catalysed by leucine dehydrogenase: ldh.
